Biotin metabolism in Staphylococcus aureus M1510
Subsystem of AGORA2 Staphylococcus aureus M1510, a genome-scale metabolic model of Staphylococcus aureus M1510, version 2.01. It holds 4 reactions and 5 genes.

1. 8-amino-7-oxononanoate synthase, EC 2.3.1.47
   L-alanine + H+ + Pimeloyl-CoA <=> 8-Amino-7-oxononanoate + CO2 + CoA  (cytosol)

2. adenosylmethionine-8-amino-7-oxononanoate transaminase, EC 2.6.1.62
   8-Amino-7-oxononanoate + S-Adenosyl-L-methionine <=> S-Adenosyl-4-methylthio-2-oxobutanoate + 7,8-Diaminononanoate  (cytosol)
   Genes: 1169277.3.2418.peg

3. biotin-carboxyl-carrier-protein:carbon-dioxide ligase (ADP-forming)
   Holocarboxylase (biotin covalent bound to Lys residue of apoC) + ATP + Bicarbonate => ADP + Carboxybiotin-carboxyl-carrier protein + H+ + phosphate  (cytosol)
   Genes: unknown gene and WWS_RS11690 and WWS_RS11695 and WWS_RS11050

4. Biotin synthase, EC 2.8.1.6
   S-Adenosyl-L-methionine + Dethiobiotin + Sulfur => Biotin + 5-Deoxyadenosine + H+ + L-methionine  (cytosol)
   Genes: 1169277.3.2417.peg